One subsystem of Skeletal Muscle ['T3(81360)'] (ACabbia/tissueModels-distance), a genome-scale metabolic model of an organism or community that the file does not name: 7 reactions and 8 genes.
The model file names no subsystems; reactions are grouped by the subsystem or pathway that their identifiers have in BiGG, VMH, KEGG or MetaCyc, so a group may be only a fragment of its pathway.

1. 2-deoxy-D-ribose 1-phosphate phosphorylase
   2-deoxy-D-ribofuranose 1-phosphate(2-) + water → 2-deoxy-D-ribose + hydrogenphosphate  (cytoplasm)

2. D-3-Amino-isobutanoate:pyruvate aminotransferase, mitochondrial, EC 2.6.1.40
   (R)-3-aminoisobutyric acid + pyruvate ⇌ 2-methyl-3-oxopropanoate + L-alanine  (mitochondrion)
   Genes: HGNC:14412

3. (R)-3-Amino-2-methylpropanoate:2-oxoglutarate aminotransferase EC:2.6.1.22
   (R)-3-aminoisobutyric acid + 2-oxoglutarate(2-) ⇌ 2-methyl-3-oxopropanoate + L-glutamate(1-)  (mitochondrion)
   Genes: HGNC:23

4. dihydropyrimidinase (5,6-dihydrouracil), EC 3.5.2.2
   5,6-dihydrouracil + water → N-carbamoyl-beta-alaninate + proton  (cytoplasm)
   Genes: HGNC:3013 or HGNC:3014 or HGNC:3015

5. b-ureidopropionase, EC 3.5.1.6
   N-carbamoyl-beta-alaninate + water + 2 proton → beta-alanine + carbon dioxide + ammonium  (cytoplasm)
   Genes: HGNC:16297

6. dihydrouracil dehydrogenase (NADP), EC 1.3.1.2
   5,6-dihydrouracil + NADP(3-) ⇌ proton + NADPH(4-) + uracil  (cytoplasm)
   Genes: HGNC:3012

7. ATP:deoxycitidine 5-phosphotransferase Pyrimidine metabolism EC:2.7.1.74
   ATP(4-) + 2'-deoxycytidine → ADP(3-) + dCMP(2-) + proton  (cytoplasm)
   Genes: HGNC:2704

Subsystem: Pyrimidine catabolism